One subsystem of Generic genome-scale metabolic model of Homo sapiens (jyryu3161/troppo), a genome-scale metabolic model of Homo sapiens: 3 reactions and 12 genes.

1. HMR_1960, EC 1.14.99.-
   17alpha-hydroxypregnenolone + NADPH + O2 <-> acetate + dehydroepiandrosterone + H2O + NADP+  (endoplasmic reticulum)
   Genes: CYP17A1 or BCO2
   Evidence: PMID 7578007, 10049998, 7578007, 10049998

2. HMR_1973, EC 1.1.1.62, 1.1.1.64
   4-androstene-3,17-dione + H+ + NADPH -> NADP+ + testosterone  (cytosol)
   Genes: HSD17B6 or HSD17B2 or HSD17B1 or HSD17B3 or HSD17B7 or HSD17B12 or AKR1C3 or HSD17B11 or HSD17B8
   Evidence: PMID 2197970, 8547185, 8075637, 9536209, 10049998

3. HMR_2020, EC 3.1.6.2
   androsterone sulfate + H2O <-> androsterone + H+ + sulfate  (cytosol)
   Genes: STS
   Evidence: PMID 2969800

Subsystem: Androgen metabolism